One subsystem of Helicobacter_pylori_26695_SEED_model (dengxiao01/model_contorl), a genome-scale metabolic model of Helicobacter pylori 26695: 7 reactions and 6 genes.
The model file names no subsystems; reactions are grouped by the subsystem or pathway that their identifiers have in BiGG, VMH, KEGG or MetaCyc, so a group may be only a fragment of its pathway.

1. mnxr101440c3, EC 1.1.5.4, 1.1.99.16
   (S)-malate + ubiquinone-8 ⇌ ubiquinol-8 + oxaloacetate  (cytoplasm)
   Genes: peg.84
   Rhea 29083, 29084; MetaNetX MNXR101440

2. mnxr190844c3, EC 2.3.3.1, 2.3.3.14, 2.3.3.16, 2.3.3.3, 4.1.3.7
   acetyl-CoA + oxaloacetate + H2O → citrate + H(+) + CoA  (cytoplasm)
   Genes: peg.26
   Rhea 16845, 16846; KEGG R00351; MetaNetX MNXR190844

3. mnxr191571c3, EC 4.2.1.3
   citrate ⇌ isocitrate(3-)  (cytoplasm)
   Genes: peg.770
   KEGG R01324; MetaNetX MNXR191571

4. mnxr99705c3, EC 4.2.1.2
   (S)-malate ⇌ fumarate + H2O  (cytoplasm)
   Genes: peg.1313
   Rhea 12460, 12461; KEGG R01082; MetaNetX MNXR99705

5. mnxr99637c3, EC 1.3.99.1
   menaquinol-8 + fumarate ⇌ succinate + menaquinone-8  (cytoplasm)
   Genes: peg.188 and peg.189
   Rhea 29215, 29216; MetaNetX MNXR99637

6. mnxr99639c3, EC 1.3.99.1
   2-demethylmenaquinone-8 + succinate ⇌ 2-demethylmenaquinol-8 + fumarate  (cytoplasm)
   Genes: peg.188 and peg.189
   MetaNetX MNXR99639

7. mnxr101441c3, EC 1.1.99.16
   (S)-malate + menaquinone-8 → menaquinol-8 + oxaloacetate  (cytoplasm)
   Genes: peg.84
   Rhea 29087, 29088; MetaNetX MNXR101441

Subsystem: Citric Acid Cycle